Pathway: Pantothenate and CoA biosynthesis - Chlamydia psittaci M56
KEGG pathway cpsm00770
Organism: Chlamydia psittaci M56 (Prokaryotes > Bacteria > Chlamydiota > Chlamydia)
The steps and any description are KEGG's general ones. This genome's genes are matched to them by orthology.
Class: Metabolism > Metabolism of cofactors and vitamins

## Reactions
Dephospho-CoA => CoA. ATP + Dephospho-CoA <=> ADP + CoA (R00130, EC 2.7.1.24). Catalysed by dephospho-CoA kinase: coaE (B602_0144).
CoA + Apo-[acyl-carrier protein] => Acyl-carrier protein + Adenosine 3',5'-bisphosphate. CoA + Apo-[acyl-carrier protein] <=> Adenosine 3',5'-bisphosphate + Acyl-carrier protein (R01625, EC 2.7.8.7). Catalysed by holo-[acyl-carrier protein] synthase: acpS (B602_0511).
